525284.18 (emmamglass/PATHGENN): Glycerolipid metabolism
Organism: Gardnerella vaginalis ATCC 14019
6 reactions and 7 genes.
The model file names no subsystems; reactions are grouped by the subsystem or pathway that their identifiers have in BiGG, VMH, KEGG or MetaCyc, so a group may be only a fragment of its pathway.
Identifiers like goq:ACH46_11765 are KEGG genes, often of other species, which seem to stand in for this genome's matching genes.

1. Sn-Glycerol-3-Phosphate Phosphohydrolase (rxn00610_c), EC 3.1.3.21
   Glycerol-3-phosphate + H2O => Glycerol + Phosphate  (cytosol)
   Genes: goq:ACH46_11765 or gvg:HMPREF0421_20592

2. Phosphatidylglycerol:Membrane-Derived-Oligosaccharide-D-Glucose Glycerophosphotransferase (rxn06850_c), EC 2.7.8.20
   Diglucosyl-diacylglycerol + Phosphatidylglycerol <=> Glycerophosphoglycoglycerolipid + 1,2-Diacyl-sn-glycerol  (cytosol)
   Genes: ctet:BN906_02139

3. ATP:1,2-diacylglycerol 3-phosphotransferase (rxn06139_c), EC 2.7.1.107
   1,2-Diacyl-sn-glycerol + ATP <=> 1,2-diacyl-sn-glycerol 3-phosphate + ADP + H+  (cytosol)
   Genes: bdn:BBDE_0462 or apr:Apre_0330

4. UDPglucose:1,2-diacylglycerol 3-D-glucosyltransferase (rxn06219_c), EC 2.4.1.157, 2.4.1.336
   UDP-glucose + 1,2-Diacyl-sn-glycerol <=> Glcbeta1->3acyl2Gro + UDP  (cytosol)
   Genes: gvg:HMPREF0421_20434

5. Diacylglycerol Acylhydrolase (rxn15536_c), EC 3.1.1.3, 3.1.1.79
   H2O + 1,2-Diacyl-sn-glycerol <=> Glyceride + Carboxylic acid + H+  (cytosol)
   Genes: pbw:D172_005850

6. Triacylglycerol acylhydrolase (rxn15315_c), EC 3.1.1.3
   Triglyceride + H2O <=> 1,2-Diacyl-sn-glycerol + Fatty acid + H+  (cytosol)
   Genes: pbw:D172_005850